Pathway: Metabolic pathways - Frigoriglobus tundricola (part 5 of 7)
KEGG pathway ftj01100
Organism: Frigoriglobus tundricola (Prokaryotes > Bacteria > Planctomycetota > Frigoriglobus)
Derived from the reference map by orthology, which does not show that the pathway is active here.

[Further reactions]
- 2-Methoxy-6-all-trans-polyprenyl-1,4-benzoquinol <=> 5-Methoxy-2-methyl-3-(all-trans-polyprenyl)benzene-1,4-diol. S-Adenosyl-L-methionine + 2-Methoxy-6-all-trans-polyprenyl-1,4-benzoquinol <=> S-Adenosyl-L-homocysteine + 5-Methoxy-2-methyl-3-(all-trans-polyprenyl)benzene-1,4-diol (R09737, EC 2.1.1.201). Catalysed by demethylmenaquinone methyltransferase / 2-methoxy-6-polyprenyl-1,4-benzoquinol methylase: FTUN_8419.
- UDP-glucose <=> UDP-glucuronate. UDP-glucose + H2O + 2 NAD+ <=> UDP-glucuronate + 2 NADH + 2 H+ (R00286, EC 1.1.1.22). Catalysed by UDPglucose 6-dehydrogenase: FTUN_2606, FTUN_5617.
- D-Xylulose <=> D-Xylulose 5-phosphate. ATP + D-Xylulose <=> ADP + D-Xylulose 5-phosphate (R01639, EC 2.7.1.17). Catalysed by xylulokinase: FTUN_1428.
- Cob(II)yrinate a,c diamide <=> Adenosyl cobyrinate a,c diamide. 2 ATP + 2 Cob(II)yrinate a,c diamide + [Reduced NADPH---hemoprotein reductase] <=> 2 Triphosphate + 2 Adenosyl cobyrinate a,c diamide + [Oxidized NADPH---hemoprotein reductase] (R12184, EC 2.5.1.17). Catalysed by cob(I)alamin adenosyltransferase: FTUN_4189.
- Dimethylbenzimidazole <=> N1-(5-Phospho-alpha-D-ribosyl)-5,6-dimethylbenzimidazole. Nicotinate D-ribonucleotide + Dimethylbenzimidazole <=> Nicotinate + N1-(5-Phospho-alpha-D-ribosyl)-5,6-dimethylbenzimidazole + H+ (R04148, EC 2.4.2.21). Catalysed by nicotinate-nucleotide--dimethylbenzimidazole phosphoribosyltransferase: FTUN_3831.
- (GlcA)2 (GlcN)1 (GlcNAc)1 (LIdoA)1 (S)4 <=> (GlcA)2 (GlcN)1 (GlcNAc)1 (LIdoA)1 (S)3. G13034 + H2O <=> G13035 + Sulfate (R07812, EC 3.1.6.13). Catalysed by iduronate 2-sulfatase: FTUN_0511.
- Tetracycline <=> Chlortetracycline. Tetracycline + FADH2 + Cl- + Oxygen + H+ <=> Chlortetracycline + FAD + 2 H2O (R11478, EC 1.14.19.49). Catalysed by tetracycline 7-halogenase / FADH2 O2-dependent halogenase: FTUN_8502.
- Phenylacetic acid <=> Phenylacetyl-CoA. ATP + Phenylacetic acid + CoA <=> AMP + Diphosphate + Phenylacetyl-CoA (R02539, EC 6.2.1.30). Catalysed by phenylacetate-CoA ligase: FTUN_8009.
- Isopenicillin N <=> Penicillin N (R04147, EC 5.1.1.17). Catalysed by isopenicillin-N epimerase: FTUN_5065.
- Oxaloacetate <=> L-Aspartate. L-Aspartate + 2-Oxoglutarate <=> Oxaloacetate + L-Glutamate (R00355, EC 2.6.1.1). Catalysed by aspartate aminotransferase: FTUN_3676, FTUN_6991, FTUN_7403.
- CO2 <=> Formylmethanofuran. Formylmethanofuran + 2 Oxidized ferredoxin + H2O <=> Methanofuran + 2 Reduced ferredoxin + CO2 + 2 H+ (R03015, EC 1.2.7.12). Catalysed by formylmethanofuran dehydrogenase subunit A: FTUN_2376; formylmethanofuran dehydrogenase subunit B: FTUN_4529; formylmethanofuran dehydrogenase subunit C: FTUN_8560.
- Formylmethanofuran <=> 5-Formyl-5,6,7,8-tetrahydromethanopterin. Formylmethanofuran + 5,6,7,8-Tetrahydromethanopterin <=> Methanofuran + 5-Formyl-5,6,7,8-tetrahydromethanopterin (R03390, EC 2.3.1.101). Catalysed by formylmethanofuran--tetrahydromethanopterin N-formyltransferase: FTUN_4729, FTUN_5703.
- 5-Formyl-5,6,7,8-tetrahydromethanopterin <=> 5,10-Methenyltetrahydromethanopterin. 5,10-Methenyltetrahydromethanopterin + H2O <=> 5-Formyl-5,6,7,8-tetrahydromethanopterin + H+ (R03464, EC 3.5.4.27). Catalysed by methenyltetrahydromethanopterin cyclohydrolase: FTUN_8522.
- Anthraniloyl-CoA <=> 2-Methylquinolin-4-ol. Anthraniloyl-CoA + 2 Malonyl-CoA <=> 2-Methylquinolin-4-ol + 3 CO2 + 3 CoA (R12049, EC 2.3.1.-). Catalysed by acyl carrier protein: FTUN_1408, FTUN_3660, FTUN_6398.
- Indoleglycerol phosphate <=> Indole. Indoleglycerol phosphate <=> Indole + D-Glyceraldehyde 3-phosphate (R02340, EC 4.2.1.20). Catalysed by tryptophan synthase alpha chain: FTUN_5565; tryptophan synthase beta chain: FTUN_5146.
- Acetate <=> Acetyl phosphate. ATP + Acetate <=> ADP + Acetyl phosphate (R00315, EC 2.7.2.1). Catalysed by acetate kinase: FTUN_0920, FTUN_2170.
- Acetate <=> Acetyl-CoA. ATP + Acetate + CoA <=> AMP + Diphosphate + Acetyl-CoA (R00235, EC 6.2.1.1). Catalysed by acetyl-CoA synthetase: FTUN_7016.
- L-Gulonate <=> L-Gulono-1,4-lactone. L-Gulono-1,4-lactone + H2O <=> L-Gulonate (R02933, EC 3.1.1.17). Catalysed by gluconolactonase: FTUN_4157, FTUN_7320, FTUN_7331.
- 5,10-Methylenetetrahydrofolate <=> 5-Methyltetrahydrofolate. 5-Methyltetrahydrofolate + NAD+ <=> 5,10-Methylenetetrahydrofolate + NADH + H+ (R07168, EC 1.5.1.54). Catalysed by methylenetetrahydrofolate reductase (NADH): FTUN_6998.
- IMP <=> Inosine. IMP + H2O <=> Inosine + Orthophosphate (R01126, EC 3.1.3.5). Catalysed by 5'-nucleotidase: FTUN_2105; 5'/3'-nucleotidase: FTUN_0352.
- AMP <=> Adenosine. AMP + H2O <=> Adenosine + Orthophosphate (R00183, EC 3.1.3.5). Catalysed by 5'-nucleotidase: FTUN_2105; 5'/3'-nucleotidase: FTUN_0352.
- Inosine <=> Hypoxanthine. Inosine + Orthophosphate <=> Hypoxanthine + alpha-D-Ribose 1-phosphate (R01863, EC 2.4.2.1). Catalysed by purine-nucleoside phosphorylase: FTUN_1503, FTUN_8688.
- Thiamin monophosphate <=> Thiamine. Thiamin monophosphate + H2O <=> Thiamine + Orthophosphate (R02135, EC 3.1.3.100). Catalysed by ribosome biogenesis GTPase / thiamine phosphate phosphatase: FTUN_3629.
- L-Tryptophan <=> Tryptamine. L-Tryptophan <=> Tryptamine + CO2 (R00685, EC 4.1.1.105, 4.1.1.28). Catalysed by aromatic-L-amino-acid/L-tryptophan decarboxylase: FTUN_8632.
- 2-trans,6-trans-Farnesal <=> Farnesoic acid. 2-trans,6-trans-Farnesal + NAD+ + H2O <=> Farnesoic acid + NADH + H+ (R08146, EC 1.2.1.3). Catalysed by aldehyde dehydrogenase (NAD+): FTUN_2019, FTUN_5684.
- Urate <=> 5-Hydroxyisourate. Urate + NADH + H+ + Oxygen <=> 5-Hydroxyisourate + NAD+ + H2O (R09514, EC 1.14.13.113). Catalysed by FAD-dependent urate hydroxylase: FTUN_5324.
- S-Adenosyl-L-homocysteine <=> S-Ribosyl-L-homocysteine. S-Adenosyl-L-homocysteine + H2O <=> S-Ribosyl-L-homocysteine + Adenine (R00194, EC 3.2.2.9). Catalysed by adenosylhomocysteine nucleosidase: FTUN_6631.
- 7,8-Dihydroneopterin 3'-triphosphate <=> 6-Pyruvoyltetrahydropterin. 7,8-Dihydroneopterin 3'-triphosphate <=> 6-Pyruvoyltetrahydropterin + Triphosphate (R04286, EC 4.2.3.12). Catalysed by 6-pyruvoyltetrahydropterin/6-carboxytetrahydropterin synthase: FTUN_4261, FTUN_8525.
- UDP-N-acetyl-3-(1-carboxyvinyl)-D-glucosamine <=> UDP-N-acetylmuramate. UDP-N-acetylmuramate + NAD+ <=> UDP-N-acetyl-3-(1-carboxyvinyl)-D-glucosamine + NADH + H+ (R03191, EC 1.3.1.98). Catalysed by UDP-N-acetylmuramate dehydrogenase: FTUN_8631.
- UDP-N-acetyl-3-(1-carboxyvinyl)-D-glucosamine <=> UDP-N-acetylmuramate. UDP-N-acetylmuramate + NADP+ <=> UDP-N-acetyl-3-(1-carboxyvinyl)-D-glucosamine + NADPH + H+ (R03192, EC 1.3.1.98). Catalysed by UDP-N-acetylmuramate dehydrogenase: FTUN_8631.
- (2R)-3-Sulfolactate <=> 3-Sulfopyruvate. (2R)-3-Sulfolactate + NAD+ <=> 3-Sulfopyruvate + NADH + H+ (R07136, EC 1.1.1.37). Catalysed by malate dehydrogenase: FTUN_2360.
- D-Glucuronate <=> D-Fructuronate (R01482, EC 5.3.1.12). Catalysed by glucuronate isomerase: FTUN_5781.
- O-Phospho-L-homoserine <=> L-Threonine. O-Phospho-L-homoserine + H2O <=> L-Threonine + Orthophosphate (R01466, EC 4.2.3.1). Catalysed by threonine synthase: FTUN_4270, FTUN_5739, FTUN_7720.
- L-Xylulose 5-phosphate <=> L-Ribulose 5-phosphate. L-Ribulose 5-phosphate <=> L-Xylulose 5-phosphate (R03244, EC 5.1.3.22). Catalysed by L-ribulose-5-phosphate 3-epimerase: FTUN_8526, FTUN_8660.
- (GalNAc)2 (GlcA)1 (LIdoA)1 (S)3 <=> (GalNAc)2 (GlcA)1 (LIdoA)1 (S)2. G13041 + H2O <=> G13042 + Sulfate (R07821, EC 3.1.6.13). Catalysed by iduronate 2-sulfatase: FTUN_0511.
- (GalNAc)2 (GlcA)1 (S)2 <=> (GalNAc)2 (GlcA)1 (S)1. G12336 + H2O <=> G13043 + Sulfate (R07823, EC 3.1.6.12). Catalysed by arylsulfatase B: FTUN_6165.
- D-Galacturonate <=> D-Tagaturonate (R01983, EC 5.3.1.12). Catalysed by glucuronate isomerase: FTUN_5781.
- Sarcosine <=> Glycine. Sarcosine + H2O + Oxygen <=> Glycine + Formaldehyde + Hydrogen peroxide (R00610, EC 1.5.3.1). Catalysed by sarcosine oxidase: FTUN_2662.
- 3-Aminopropanal <=> beta-Alanine. 3-Aminopropanal + NAD+ + H2O <=> beta-Alanine + NADH + H+ (R00904, EC 1.2.1.3). Catalysed by aldehyde dehydrogenase (NAD+): FTUN_2019, FTUN_5684.
- L-Glutamate + L-Cysteine <=> gamma-L-Glutamyl-L-cysteine. ATP + L-Glutamate + L-Cysteine <=> ADP + Orthophosphate + gamma-L-Glutamyl-L-cysteine (R00894, EC 6.3.2.2). Catalysed by glutamate---cysteine ligase: FTUN_7429; glutamate---cysteine ligase / carboxylate-amine ligase: FTUN_1226.
- L-Histidine <=> Hercynine. L-Histidine + 3 S-Adenosyl-L-methionine + H+ <=> Hercynine + 3 S-Adenosyl-L-homocysteine (R01169, EC 2.1.1.44). Catalysed by L-histidine Nalpha-methyltransferase: FTUN_3078.
- UDP-N-acetyl-alpha-D-glucosamine <=> UDP-N-acetyl-2-amino-2-deoxy-D-glucuronate. UDP-N-acetyl-alpha-D-glucosamine + 2 NAD+ + H2O <=> UDP-N-acetyl-2-amino-2-deoxy-D-glucuronate + 2 NADH + 2 H+ (R00421, EC 1.1.1.136). Catalysed by UDP-N-acetyl-D-glucosamine dehydrogenase: FTUN_1106, FTUN_8971.
- UDP-N-acetyl-2-amino-2-deoxy-D-glucuronate <=> UDP-2-acetamido-2-deoxy-alpha-D-ribo-hex-3-uluronate. UDP-N-acetyl-2-amino-2-deoxy-D-glucuronate + NAD+ <=> UDP-2-acetamido-2-deoxy-alpha-D-ribo-hex-3-uluronate + NADH + H+ (R10140, EC 1.1.1.335). Catalysed by UDP-N-acetyl-2-amino-2-deoxyglucuronate dehydrogenase: FTUN_3203, FTUN_8198.
- N-Acetyl-alpha-D-galactosamine 1-phosphate <=> UDP-N-acetyl-D-galactosamine. UTP + N-Acetyl-alpha-D-galactosamine 1-phosphate <=> Diphosphate + UDP-N-acetyl-D-galactosamine (R10183, EC 2.7.7.83). Catalysed by UDP-N-acetylglucosamine/UDP-N-acetylgalactosamine diphosphorylase: FTUN_1336.
- 1D-myo-Inositol 3-phosphate <=> myo-Inositol. 1D-myo-Inositol 3-phosphate + H2O <=> myo-Inositol + Orthophosphate (R01187, EC 3.1.3.25). Catalysed by myo-inositol-1(or 4)-monophosphatase: FTUN_5470.
- N4-Acetylaminobutanal <=> 4-Acetamidobutanoate. N4-Acetylaminobutanal + NAD+ + H2O <=> 4-Acetamidobutanoate + NADH + H+ (R05050, EC 1.2.1.3). Catalysed by aldehyde dehydrogenase (NAD+): FTUN_2019, FTUN_5684.
- 5-Hydroxy-L-tryptophan <=> Serotonin. 5-Hydroxy-L-tryptophan <=> Serotonin + CO2 (R02701, EC 4.1.1.28). Catalysed by aromatic-L-amino-acid/L-tryptophan decarboxylase: FTUN_8632.
- (R)-2-Methylmalate <=> 2-Methylmaleate. (R)-2-Methylmalate <=> 2-Methylmaleate + H2O (R03896, EC 4.2.1.35). Catalysed by 3-isopropylmalate/(R)-2-methylmalate dehydratase large subunit: FTUN_3919; 3-isopropylmalate/(R)-2-methylmalate dehydratase small subunit: FTUN_4150.
- 2-Methylmaleate <=> D-erythro-3-Methylmalate. 2-Methylmaleate + H2O <=> D-erythro-3-Methylmalate (R03898, EC 4.2.1.35). Catalysed by 3-isopropylmalate/(R)-2-methylmalate dehydratase large subunit: FTUN_3919; 3-isopropylmalate/(R)-2-methylmalate dehydratase small subunit: FTUN_4150.
- D-Galacturonate <=> L-Galactonate. L-Galactonate + NADP+ <=> D-Galacturonate + NADPH + H+ (R07676, EC 1.1.1.-). Catalysed by D-galacturonate reductase: FTUN_8029.
- D-Galacturonate <=> L-Galactonate. L-Galactonate + NAD+ <=> D-Galacturonate + NADH + H+ (R10565, EC 1.1.1.-). Catalysed by D-galacturonate reductase: FTUN_8029.
- 1-Acyl-sn-glycerol 3-phosphate <=> Phosphatidate. Phosphatidate + CoA <=> 1-Acyl-sn-glycerol 3-phosphate + Acyl-CoA (R02241, EC 2.3.1.51). Catalysed by 1-acyl-sn-glycerol-3-phosphate acyltransferase: FTUN_6561.
- Monodechloroaminopyrrolnitrin <=> Aminopyrrolnitrin. Monodechloroaminopyrrolnitrin + FADH2 + Cl- + Oxygen + H+ <=> Aminopyrrolnitrin + FAD + 2 H2O (R11106, EC 1.14.19.-). Catalysed by tetracycline 7-halogenase / FADH2 O2-dependent halogenase: FTUN_8502.
- (S)-1-Pyrroline-5-carboxylate <=> L-Proline. L-Proline + NAD+ <=> (S)-1-Pyrroline-5-carboxylate + NADH + H+ (R01248, EC 1.5.1.2). Catalysed by pyrroline-5-carboxylate reductase: FTUN_1150.
- 4-Amino-5-hydroxymethyl-2-methylpyrimidine diphosphate + 4-Methyl-5-(2-phosphooxyethyl)thiazole <=> Thiamin monophosphate. 4-Amino-5-hydroxymethyl-2-methylpyrimidine diphosphate + 4-Methyl-5-(2-phosphooxyethyl)thiazole <=> Diphosphate + Thiamin monophosphate (R03223, EC 2.5.1.3). Catalysed by thiamine-phosphate pyrophosphorylase: FTUN_7574.
- 3-Phospho-D-glycerate <=> 3-Phosphonooxypyruvate. 3-Phospho-D-glycerate + NAD+ <=> 3-Phosphonooxypyruvate + NADH + H+ (R01513, EC 1.1.1.95). Catalysed by D-3-phosphoglycerate dehydrogenase / 2-oxoglutarate reductase: FTUN_0516, FTUN_7138.
- Chorismate <=> Prephenate (R01715, EC 5.4.99.5). Catalysed by chorismate mutase / prephenate dehydratase: FTUN_0131.
- Prephenate <=> Phenylpyruvate. Prephenate <=> Phenylpyruvate + H2O + CO2 (R01373, EC 4.2.1.51). Catalysed by chorismate mutase / prephenate dehydratase: FTUN_0131.
- Phenylpyruvate <=> L-Phenylalanine. L-Phenylalanine + 2-Oxoglutarate <=> Phenylpyruvate + L-Glutamate (R00694, EC 2.6.1.1, 2.6.1.9). Catalysed by aspartate aminotransferase: FTUN_3676, FTUN_6991, FTUN_7403; histidinol-phosphate aminotransferase: FTUN_8328, FTUN_8498.
- Phosphatidate <=> CDP-diacylglycerol. CTP + Phosphatidate <=> Diphosphate + CDP-diacylglycerol (R01799, EC 2.7.7.41). Catalysed by phosphatidate cytidylyltransferase: FTUN_3089.
- L-Arogenate <=> L-Phenylalanine. L-Arogenate <=> L-Phenylalanine + H2O + CO2 (R00691, EC 4.2.1.51). Catalysed by chorismate mutase / prephenate dehydratase: FTUN_0131.
- GDP-4-dehydro-6-deoxy-D-mannose <=> GDP-L-fucose. GDP-L-fucose + NADP+ <=> GDP-4-dehydro-6-deoxy-D-mannose + NADPH + H+ (R05692, EC 1.1.1.271). Catalysed by GDP-L-fucose synthase: FTUN_2615, FTUN_5818, FTUN_8105.
- Ubiquinone + NADH + H+ => Ubiquinol + NAD+. Ubiquinone + NADH + H+ + 4 H+ <=> Ubiquinol + NAD+ + 4 H+ (R11945, EC 7.1.1.2). Catalysed by NADH-quinone oxidoreductase subunit A: FTUN_1501, FTUN_4445; NADH-quinone oxidoreductase subunit B: FTUN_1500, FTUN_4446; NADH-quinone oxidoreductase subunit C: FTUN_1499, FTUN_4448; NADH-quinone oxidoreductase subunit D: FTUN_1498, FTUN_4395; NADH-quinone oxidoreductase subunit E: FTUN_1496; NADH-quinone oxidoreductase subunit F: FTUN_1495; NADH-quinone oxidoreductase subunit G: FTUN_1493; NADH-quinone oxidoreductase subunit H: FTUN_1348, FTUN_1492; NADH-quinone oxidoreductase subunit I: FTUN_1491, FTUN_4444; NADH-quinone oxidoreductase subunit J: FTUN_0549, FTUN_1490; NADH-quinone oxidoreductase subunit K: FTUN_0550, FTUN_1489; NADH-quinone oxidoreductase subunit L: FTUN_0273, FTUN_0552, FTUN_1488; NADH-quinone oxidoreductase subunit M: FTUN_0272, FTUN_0553, FTUN_1487; NADH-quinone oxidoreductase subunit N: FTUN_1486, FTUN_7327.
- D-Ribose 5-phosphate <=> 5-Phospho-alpha-D-ribose 1-diphosphate. ATP + D-Ribose 5-phosphate <=> AMP + 5-Phospho-alpha-D-ribose 1-diphosphate (R01049, EC 2.7.6.1). Catalysed by ribose-phosphate pyrophosphokinase: FTUN_0519.
- 2-Oxoadipate <=> Glutaryl-CoA. 2-Oxoadipate + CoA + NAD+ <=> Glutaryl-CoA + CO2 + NADH + H+ (R01933, EC 1.2.1.-). Catalysed by dihydrolipoyl dehydrogenase: FTUN_2029, FTUN_3766; 2-oxoglutarate dehydrogenase E2 component (dihydrolipoamide succinyltransferase): FTUN_2030.
- Malonyl-[acyl-carrier protein] + Hexadecanoyl-[acp] <=> 3-Oxostearoyl-[acp]. Hexadecanoyl-[acp] + Malonyl-[acyl-carrier protein] <=> 3-Oxostearoyl-[acp] + Acyl-carrier protein + CO2 (R07762, EC 2.3.1.179). Catalysed by 3-oxoacyl-[acyl-carrier-protein] synthase II: FTUN_2994, FTUN_3663, FTUN_3664, FTUN_6399, FTUN_8575.
- 3-Oxostearoyl-[acp] <=> (3R)-3-Hydroxyoctadecanoyl-[acyl-carrier protein]. 3-Oxostearoyl-[acp] + NADPH + H+ <=> (3R)-3-Hydroxyoctadecanoyl-[acyl-carrier protein] + NADP+ (R07763, EC 1.1.1.100). Catalysed by 3-oxoacyl-[acyl-carrier protein] reductase: FTUN_2707, FTUN_3659, FTUN_4204, FTUN_4473, FTUN_4861, FTUN_6329, FTUN_6905.
- (3R)-3-Hydroxyoctadecanoyl-[acyl-carrier protein] <=> (2E)-Octadecenoyl-[acp]. (3R)-3-Hydroxyoctadecanoyl-[acyl-carrier protein] <=> (2E)-Octadecenoyl-[acp] + H2O (R07764, EC 2.3.1.-, 4.2.1.-). Catalysed by 3-hydroxyacyl-[acyl-carrier-protein] dehydratase: FTUN_3658, FTUN_3661, FTUN_5903.
- (2E)-Octadecenoyl-[acp] <=> Octadecanoyl-[acyl-carrier protein]. (2E)-Octadecenoyl-[acp] + NADH + H+ <=> Octadecanoyl-[acyl-carrier protein] + NAD+ (R07765, EC 1.3.1.9). Catalysed by enoyl-[acyl-carrier protein] reductase I: FTUN_3602.
- Octanoic acid <=> [Lipoyl-carrier protein E2]-N6-octanoyl-L-lysine. ATP + Octanoic acid + Lipoyl-carrier protein E2 <=> [Lipoyl-carrier protein E2]-N6-octanoyl-L-lysine + AMP + Diphosphate (R12429, EC 6.3.1.20). Catalysed by lipoate---protein ligase: FTUN_3132.
- Retinol <=> Retinal. Retinol + NAD+ <=> Retinal + NADH + H+ (R02124, EC 1.1.1.1). Catalysed by alcohol dehydrogenase, propanol-preferring: FTUN_2178, FTUN_2530.
- CoA <=> Acyl-carrier protein. CoA + Apo-[acyl-carrier protein] <=> Adenosine 3',5'-bisphosphate + Acyl-carrier protein (R01625, EC 2.7.8.7, 2.7.8.-). Catalysed by holo-[acyl-carrier protein] synthase: FTUN_1129; 4'-phosphopantetheinyl transferase: FTUN_1641.
- Acyl-carrier protein <=> Pantetheine 4'-phosphate. Acyl-carrier protein + H2O <=> Pantetheine 4'-phosphate + Apo-[acyl-carrier protein] (R01623, EC 3.1.4.14). Catalysed by acyl carrier protein phosphodiesterase: FTUN_1738, FTUN_8325.
- Episterol <=> 5,7,24(28)-Ergostatrienol. Episterol + 2 Ferrocytochrome b5 + Oxygen + 2 H+ <=> 5,7,24(28)-Ergostatrienol + 2 Ferricytochrome b5 + 2 H2O (R07505). Catalysed by Delta7-sterol 5-desaturase: FTUN_4866.
- 3-Oxopropanoate <=> beta-Alanine. beta-Alanine + 2-Oxoglutarate <=> 3-Oxopropanoate + L-Glutamate (R00908, EC 2.6.1.19). Catalysed by 4-aminobutyrate aminotransferase: FTUN_5686; 4-aminobutyrate aminotransferase / (S)-3-amino-2-methylpropionate transaminase / 5-aminovalerate transaminase: FTUN_8027.
- Propanoyl-CoA <=> Enzyme N6-(S-propyldihydrolipoyl)lysine. Propanoyl-CoA + Enzyme N6-(dihydrolipoyl)lysine <=> CoA + Enzyme N6-(S-propyldihydrolipoyl)lysine (R10998, EC 2.3.1.168). Catalysed by 2-oxoisovalerate dehydrogenase E2 component (dihydrolipoyl transacylase): FTUN_3753.
- 2,5-Dichloro-4-oxohex-2-enedioate <=> 2,5-Dichloro-carboxymethylenebut-2-en-4-olide. 2,5-Dichloro-carboxymethylenebut-2-en-4-olide + H2O <=> 2,5-Dichloro-4-oxohex-2-enedioate (R06835, EC 3.1.1.45). Catalysed by carboxymethylenebutenolidase: FTUN_5252, FTUN_6144.
- L-Glutamate <=> L-Glutamine. L-Glutamine + H2O <=> L-Glutamate + Ammonia (R00256, EC 3.5.1.2, 6.3.5.5). Catalysed by carbamoyl-phosphate synthase large subunit: FTUN_6552; carbamoyl-phosphate synthase small subunit: FTUN_3634; phosphoribosylformylglycinamidine synthase subunit PurQ / glutaminase: FTUN_1012.
- L-Glutamate <=> (S)-1-Pyrroline-5-carboxylate. (S)-1-Pyrroline-5-carboxylate + NAD+ + 2 H2O <=> L-Glutamate + NADH + H+ (R00707, EC 1.2.1.88). Catalysed by RHH-type transcriptional regulator, proline utilization regulon repressor / proline dehydrogenase / delta 1-pyrroline-5-carboxylate dehydrogenase: FTUN_7408.
- 2-Oxoglutarate <=> L-Glutamate. L-Glutamate + NAD+ + H2O <=> 2-Oxoglutarate + Ammonia + NADH + H+ (R00243, EC 1.4.1.3). Catalysed by glutamate dehydrogenase (NAD(P)+): FTUN_0581.
- (4R)-4-Hydroxy-2-oxoglutarate <=> L-erythro-4-Hydroxyglutamate. L-erythro-4-Hydroxyglutamate + 2-Oxoglutarate <=> (4R)-4-Hydroxy-2-oxoglutarate + L-Glutamate (R05052, EC 2.6.1.1). Catalysed by aspartate aminotransferase: FTUN_3676, FTUN_6991, FTUN_7403.
- L-erythro-4-Hydroxyglutamate <=> L-1-Pyrroline-3-hydroxy-5-carboxylate. L-1-Pyrroline-3-hydroxy-5-carboxylate + NAD+ + 2 H2O <=> L-erythro-4-Hydroxyglutamate + NADH + H+ (R04444, EC 1.2.1.88). Catalysed by RHH-type transcriptional regulator, proline utilization regulon repressor / proline dehydrogenase / delta 1-pyrroline-5-carboxylate dehydrogenase: FTUN_7408.
- L-erythro-4-Hydroxyglutamate <=> L-1-Pyrroline-3-hydroxy-5-carboxylate. L-1-Pyrroline-3-hydroxy-5-carboxylate + NADP+ + 2 H2O <=> L-erythro-4-Hydroxyglutamate + NADPH + H+ (R04445, EC 1.2.1.88). Catalysed by RHH-type transcriptional regulator, proline utilization regulon repressor / proline dehydrogenase / delta 1-pyrroline-5-carboxylate dehydrogenase: FTUN_7408.
- L-erythro-4-Hydroxyglutamate <=> L-4-Hydroxyglutamate semialdehyde. L-erythro-4-Hydroxyglutamate + NADH + H+ <=> L-4-Hydroxyglutamate semialdehyde + NAD+ + H2O (R05051, EC 1.2.1.88). Catalysed by RHH-type transcriptional regulator, proline utilization regulon repressor / proline dehydrogenase / delta 1-pyrroline-5-carboxylate dehydrogenase: FTUN_7408.
- Glyoxylate <=> Glycolate. Glycolate + Acceptor <=> Glyoxylate + Reduced acceptor (R00476, EC 1.1.99.14). Catalysed by glycolate dehydrogenase FAD-linked subunit: FTUN_2829; glycolate dehydrogenase FAD-binding subunit: FTUN_5926; glycolate dehydrogenase iron-sulfur subunit: FTUN_5927.
- L-Serine + Glyoxylate <=> Glycine + Hydroxypyruvate. L-Serine + Pyruvate <=> Hydroxypyruvate + L-Alanine (R00585, EC 2.6.1.51). Catalysed by alanine-glyoxylate transaminase / serine-glyoxylate transaminase / serine-pyruvate transaminase: FTUN_6939.
- Hydroxypyruvate <=> 2-Hydroxy-3-oxopropanoate (R01394, EC 5.3.1.22). Catalysed by hydroxypyruvate isomerase: FTUN_7334.
- Glycine <=> L-2-Amino-3-oxobutanoic acid. Acetyl-CoA + Glycine <=> CoA + L-2-Amino-3-oxobutanoic acid (R00371, EC 2.3.1.29). Catalysed by glycine C-acetyltransferase: FTUN_7108.
- Glycine <=> L-Threonine. L-Threonine <=> Glycine + Acetaldehyde (R00751, EC 4.1.2.48). Catalysed by threonine aldolase: FTUN_2786.
- Carbamoyl phosphate + Oxamate <=> Oxalureate. Carbamoyl phosphate + Oxamate <=> Orthophosphate + Oxalureate (R02937, EC 2.1.3.5). Catalysed by oxamate carbamoyltransferase: FTUN_2286.
- alpha-Aminopropiononitrile <=> Alanine. alpha-Aminopropiononitrile + 2 H2O <=> Alanine + Ammonia (R03542, EC 3.5.5.1). Catalysed by nitrilase: FTUN_1659.
- gamma-Amino-gamma-cyanobutanoate <=> Glutamate. gamma-Amino-gamma-cyanobutanoate + 2 H2O <=> Glutamate + Ammonia (R01887, EC 3.5.5.1). Catalysed by nitrilase: FTUN_1659.
- Pyruvate <=> (S)-Lactate. (S)-Lactate + 2 Ferricytochrome c <=> Pyruvate + 2 Ferrocytochrome c + 2 H+ (R00196, EC 1.1.2.3). Catalysed by L-lactate dehydrogenase (cytochrome): FTUN_8313.
- Acetate <=> Acetyl adenylate. ATP + Acetate <=> Diphosphate + Acetyl adenylate (R00316, EC 6.2.1.1). Catalysed by acetyl-CoA synthetase: FTUN_7016.
- Acetyl adenylate <=> Acetyl-CoA. Acetyl adenylate + CoA <=> AMP + Acetyl-CoA (R00236, EC 6.2.1.1). Catalysed by acetyl-CoA synthetase: FTUN_7016.
- Acetaldehyde <=> Acetate. Acetaldehyde + NAD+ + H2O <=> Acetate + NADH + H+ (R00710, EC 1.2.1.3). Catalysed by aldehyde dehydrogenase (NAD+): FTUN_2019, FTUN_5684.
- Acetaldehyde <=> Acetate. Acetaldehyde + NADP+ + H2O <=> Acetate + NADPH + H+ (R00711, EC 1.2.1.-). Catalysed by aldehyde dehydrogenase: FTUN_2529.
- Acetaldehyde <=> Phosphonoacetaldehyde. Phosphonoacetaldehyde + H2O <=> Acetaldehyde + Orthophosphate (R00747, EC 3.11.1.1). Catalysed by phosphonoacetaldehyde hydrolase: FTUN_2040.
- alpha-D-Ribose 1,2-cyclic phosphate 5-phosphate <=> D-Ribose 1,5-bisphosphate. alpha-D-Ribose 1,2-cyclic phosphate 5-phosphate + H2O <=> D-Ribose 1,5-bisphosphate (R10205, EC 3.1.4.55). Catalysed by phosphoribosyl 1,2-cyclic phosphate phosphodiesterase: FTUN_1335.
- Acetyl phosphate <=> Acetate. Acetyl phosphate + H2O <=> Acetate + Orthophosphate (R00317, EC 3.6.1.7). Catalysed by acylphosphatase: FTUN_0846.
- Pyruvate <=> L-Cysteine. L-Cysteine + H2O <=> Hydrogen sulfide + Pyruvate + Ammonia (R00782, EC 4.4.1.1). Catalysed by cystathionine gamma-lyase: FTUN_8539.
- L-Cystine <=> Thiocysteine. L-Cystine + H2O <=> Pyruvate + Ammonia + Thiocysteine (R02408, EC 4.4.1.1). Catalysed by cystathionine gamma-lyase: FTUN_8539.
- L-Cysteate <=> 3-Sulfopyruvate. L-Cysteate + 2-Oxoglutarate <=> 3-Sulfopyruvate + L-Glutamate (R02433, EC 2.6.1.1). Catalysed by aspartate aminotransferase: FTUN_3676, FTUN_6991, FTUN_7403.
- L-Cysteate <=> Pyruvate. L-Cysteate + H2O <=> Pyruvate + HSO3- + Ammonia (R07634, EC 4.4.1.25). Catalysed by L-cysteate sulfo-lyase: FTUN_7586.
- D-Alanine <=> D-Alanyl-D-alanine. ATP + 2 D-Alanine <=> ADP + Orthophosphate + D-Alanyl-D-alanine (R01150, EC 6.3.2.4). Catalysed by D-alanine-D-alanine ligase: FTUN_0585, FTUN_6738.
- Pyruvate <=> Mercaptopyruvate. Mercaptopyruvate + Thioredoxin <=> Hydrogen sulfide + Pyruvate + Thioredoxin disulfide (R03105, EC 2.8.1.2). Catalysed by thiosulfate/3-mercaptopyruvate sulfurtransferase: FTUN_7450, FTUN_8633.
- Pyruvate <=> Acetate. Pyruvate + Ubiquinone + H2O <=> Acetate + Ubiquinol + CO2 (R03145, EC 1.2.5.1). Catalysed by pyruvate dehydrogenase (quinone): FTUN_0669.
- 3-Sulfinylpyruvate <=> 3-Sulfino-L-alanine. 3-Sulfino-L-alanine + 2-Oxoglutarate <=> 3-Sulfinylpyruvate + L-Glutamate (R02619, EC 2.6.1.1). Catalysed by aspartate aminotransferase: FTUN_3676, FTUN_6991, FTUN_7403.
- L-Cysteine + [Enzyme]-cysteine <=> [Enzyme]-S-sulfanylcysteine. [Enzyme]-cysteine + L-Cysteine <=> [Enzyme]-S-sulfanylcysteine + L-Alanine (R07460, EC 2.8.1.7). Catalysed by cysteine desulfurase: FTUN_2548, FTUN_3745, FTUN_7685.
- Mercaptopyruvate <=> L-Cysteine. L-Cysteine + 2-Oxoglutarate <=> Mercaptopyruvate + Glutamate (R00896, EC 2.6.1.1). Catalysed by aspartate aminotransferase: FTUN_3676, FTUN_6991, FTUN_7403.
- Phosphoenolpyruvate <=> Pyruvate. Nucleoside triphosphate + Pyruvate <=> NDP + Phosphoenolpyruvate (R02320, EC 2.7.1.40). Catalysed by pyruvate kinase: FTUN_0295, FTUN_0532.
- Oxaloacetate <=> L-Aspartate. L-Aspartate + H2O + Oxygen <=> Oxaloacetate + Ammonia + Hydrogen peroxide (R00357, EC 1.4.3.16). Catalysed by L-aspartate oxidase: FTUN_8443.
- Glycine + Glyoxylate <=> D-erythro-3-Hydroxyaspartate. D-erythro-3-Hydroxyaspartate <=> Glycine + Glyoxylate (R09718, EC 4.1.3.41). Catalysed by 3-hydroxy-D-aspartate aldolase: FTUN_8369.
- Glyoxylate <=> Glycolate. Glycolate + NAD+ <=> Glyoxylate + NADH + H+ (R00717, EC 1.1.1.26). Catalysed by glyoxylate reductase: FTUN_4454.
- 2-Oxoglutarate <=> Succinyl-CoA. 2-Oxoglutarate + CoA + NAD+ <=> Succinyl-CoA + CO2 + NADH + H+ (R08549, EC 1.2.1.105). Catalysed by 2-oxoglutarate dehydrogenase E1 component: FTUN_2032; dihydrolipoyl dehydrogenase: FTUN_2029, FTUN_3766; 2-oxoglutarate dehydrogenase E2 component (dihydrolipoamide succinyltransferase): FTUN_2030.
- D-Glutamate <=> D-Glutamine. D-Glutamine + H2O <=> D-Glutamate + Ammonia (R01579, EC 3.5.1.2). Catalysed by phosphoribosylformylglycinamidine synthase subunit PurQ / glutaminase: FTUN_1012.
- D-Glutamate <=> 5-Oxo-D-proline. D-Glutamate <=> 5-Oxo-D-proline + H2O (R01583, EC 4.2.1.48). Catalysed by D-glutamate cyclase: FTUN_6987.
- Succinate semialdehyde <=> 2,4-Dihydroxyhept-2-enedioate. Succinate semialdehyde + Pyruvate <=> 2,4-Dihydroxyhept-2-enedioate (R01647, EC 4.1.2.52). Catalysed by 4-hydroxy-2-oxoheptanedioate aldolase: FTUN_3854.
- 2-Hydroxy-6-oxoocta-2,4,7-trienoate <=> 3-Vinylcatechol. 3-Vinylcatechol + Oxygen <=> 2-Hydroxy-6-oxoocta-2,4,7-trienoate (R05404, EC 1.13.11.2). Catalysed by catechol 2,3-dioxygenase: FTUN_1657, FTUN_8721.
- (S)-3-Hydroxyisobutyrate <=> (S)-Methylmalonate semialdehyde. (S)-3-Hydroxyisobutyrate + NAD+ <=> (S)-Methylmalonate semialdehyde + NADH + H+ (R05066, EC 1.1.1.31). Catalysed by 3-hydroxyisobutyrate dehydrogenase: FTUN_5880.
- (S)-Methylmalonate semialdehyde <=> Methylmalonate. (S)-Methylmalonate semialdehyde + NAD+ + H2O <=> Methylmalonate + NADH + H+ (R03869, EC 1.2.1.3). Catalysed by aldehyde dehydrogenase (NAD+): FTUN_2019, FTUN_5684.
- (S)-Methylmalonate semialdehyde <=> L-3-Aminoisobutanoate. L-3-Aminoisobutanoate + 2-Oxoglutarate <=> (S)-Methylmalonate semialdehyde + L-Glutamate (R04188, EC 2.6.1.22). Catalysed by 4-aminobutyrate aminotransferase / (S)-3-amino-2-methylpropionate transaminase / 5-aminovalerate transaminase: FTUN_8027.
- 2-Methylpropanoyl-CoA <=> [Dihydrolipoyllysine-residue (2-methylpropanoyl)transferase] S-(2-methylpropanoyl)dihydrolipoyllysine. 2-Methylpropanoyl-CoA + Enzyme N6-(dihydrolipoyl)lysine <=> CoA + [Dihydrolipoyllysine-residue (2-methylpropanoyl)transferase] S-(2-methylpropanoyl)dihydrolipoyllysine (R02662, EC 2.3.1.168). Catalysed by 2-oxoisovalerate dehydrogenase E2 component (dihydrolipoyl transacylase): FTUN_3753.
- D-Phenylalanine <=> Phenylpyruvate. D-Phenylalanine + H2O + Quinone <=> Phenylpyruvate + Ammonia + Hydroquinone (R01374, EC 1.4.5.1). Catalysed by D-amino-acid dehydrogenase: FTUN_7012.
- Phenylpyruvate <=> 2-Hydroxyphenylacetate. Phenylpyruvate + Oxygen <=> 2-Hydroxyphenylacetate + CO2 (R01372, EC 1.13.11.27). Catalysed by 4-hydroxyphenylpyruvate dioxygenase: FTUN_0680.
- 2-Phenylacetamide <=> Phenylacetic acid. 2-Phenylacetamide + H2O <=> Phenylacetic acid + Ammonia (R02540, EC 3.5.1.4). Catalysed by amidase: FTUN_7735, FTUN_8399.
- L-Phenylalanine <=> 2-Phenylacetamide. L-Phenylalanine + Oxygen <=> 2-Phenylacetamide + CO2 (R00698, EC 1.11.1.21). Catalysed by catalase-peroxidase: FTUN_4520.
- L-Phenylalanine <=> Phenethylamine. L-Phenylalanine <=> Phenethylamine + CO2 (R00699, EC 4.1.1.28). Catalysed by aromatic-L-amino-acid/L-tryptophan decarboxylase: FTUN_8632.
- L-Tyrosine + 3,4-Dihydroxy-L-phenylalanine <=> Dopaquinone. 3,4-Dihydroxy-L-phenylalanine + L-Tyrosine + Oxygen <=> Dopaquinone + 3,4-Dihydroxy-L-phenylalanine + H2O (R02078, EC 1.14.18.1). Catalysed by tyrosinase: FTUN_5759.
- 4-Coumaryl alcohol <=> p-Hydroxyphenyl lignin (R04007, EC 1.11.1.21). Catalysed by catalase-peroxidase: FTUN_4520.
- Coniferyl alcohol <=> Guaiacyl lignin (R02596, EC 1.11.1.21). Catalysed by catalase-peroxidase: FTUN_4520.
- Sinapyl alcohol <=> Syringyl lignin (R03919, EC 1.11.1.21). Catalysed by catalase-peroxidase: FTUN_4520.
- Itaconate <=> Itaconyl-CoA. ATP + Itaconate + CoA <=> ADP + Orthophosphate + Itaconyl-CoA (R02404, EC 6.2.1.5). Catalysed by succinyl-CoA synthetase alpha subunit: FTUN_5334; succinyl-CoA synthetase beta subunit: FTUN_5330.
- D-Fructose 6-phosphate <=> D-Fructose 1,6-bisphosphate. Diphosphate + D-Fructose 6-phosphate <=> Orthophosphate + D-Fructose 1,6-bisphosphate (R00764, EC 2.7.1.90). Catalysed by ATP-dependent phosphofructokinase / diphosphate-dependent phosphofructokinase: FTUN_3941.
- Guanosine 3',5'-bis(diphosphate) <=> GDP. Guanosine 3',5'-bis(diphosphate) + H2O <=> GDP + Diphosphate (R00336, EC 3.1.7.2). Catalysed by guanosine-3',5'-bis(diphosphate) 3'-pyrophosphohydrolase: FTUN_8589.
- GDP <=> GTP. GTP + Pyruvate <=> GDP + Phosphoenolpyruvate (R00430, EC 2.7.1.40). Catalysed by pyruvate kinase: FTUN_0295, FTUN_0532.
- GTP <=> 3',5'-Cyclic GMP. GTP <=> 3',5'-Cyclic GMP + Diphosphate (R00434, EC 4.6.1.1). Catalysed by adenylate cyclase: FTUN_1533, FTUN_7193, FTUN_7201; adenylate cyclase, class 2: FTUN_8091.
- Guanine <=> GMP. GMP + Diphosphate <=> Guanine + 5-Phospho-alpha-D-ribose 1-diphosphate (R01229, EC 2.4.2.8). Catalysed by hypoxanthine phosphoribosyltransferase: FTUN_5509.
- Xanthine <=> Xanthosine 5'-phosphate. Xanthosine 5'-phosphate + Diphosphate <=> Xanthine + 5-Phospho-alpha-D-ribose 1-diphosphate (R02142, EC 2.4.2.8). Catalysed by hypoxanthine phosphoribosyltransferase: FTUN_5509.
- Xanthosine 5'-phosphate <=> Xanthosine. Xanthosine 5'-phosphate + H2O <=> Xanthosine + Orthophosphate (R02719, EC 3.1.3.5). Catalysed by 5'-nucleotidase: FTUN_2105; 5'/3'-nucleotidase: FTUN_0352.
